guanosine ribonucleotides de novo biosynthesis in Ectocarpus
Subsystem of phaeogem Ectocarpus sp3 FEMALE, a genome-scale metabolic model of Ectocarpus. It holds 4 reactions and 31 genes.

- ATP + GDP → ADP + GTP in the cytosol. ATP:nucleoside-diphosphate phosphatransferase, encoded by (Ecto_sp3_F_contig13520_2648_1) or (Ecto_sp3_F_contig9390_17512_1) or (Ecto_sp3_F_contig2333_7064_1) or (Ecto_sp3_F_contig1110_977_1) or (Ecto_sp3_F_contig2363_7142_1) or (Ecto_sp3_F_contig1979_5832_1) or (Ecto_sp3_F_contig325_9392_1) or (Ecto_sp3_F_contig24613_7429_1) or (Ecto_sp3_F_contig668_14740_1) or (Ecto_sp3_F_contig5691_13533_1) or (Ecto_sp3_F_contig11869_1531_1) or (Ecto_sp3_F_contig11651_1388_1) or (Ecto_sp3_F_contig7045_15138_1) or (Ecto_sp3_F_contig36239_10121_1) or (Ecto_sp3_F_contig14_2930_1) or (Ecto_sp3_F_contig217_6536_1) or (Ecto_sp3_F_contig14534_3266_1) or (Ecto_sp3_F_contig11280_1114_1) or (Ecto_sp3_F_contig44207_11498_1 and Ecto_sp3_F_contig5294_12935_1) or (Ecto_sp3_F_contig50483_12567_1).
- IMP + H2O + NAD+ ⇌ XMP + NADH + H+ in the cytosol. IMP:NAD+ oxidoreductase, encoded by (Ecto_sp3_F_contig26786_8024_1) or (Ecto_sp3_F_contig7764_15908_1) or (Ecto_sp3_F_contig22978_6958_1 and Ecto_sp3_F_contig26786_8024_1) or (Ecto_sp3_F_contig7764_15908_1 and Ecto_sp3_F_contig49728_12446_1) or (Ecto_sp3_F_contig49728_12446_1) or (Ecto_sp3_F_contig22978_6958_1) or (Ecto_sp3_F_contig999_17998_1).
- XMP + H2O + L-glutamine + ATP → 2 H+ + L-glutamate + GMP + diphosphate + AMP in the cytosol. Xanthosine-5'-phosphate:L-glutamine amido-ligase (AMP-forming), encoded by (Ecto_sp3_F_contig7687_15844_1) or (Ecto_sp3_F_contig13786_2795_1) or (Ecto_sp3_F_contig19673_5795_1).
- ATP + GMP ⇌ ADP + GDP in the cytosol. ATP:(d)GMP phosphotransferase, encoded by (Ecto_sp3_F_contig1766_4916_1) or (Ecto_sp3_F_contig458_11753_1).